A KEGG organism pathway
Organism: Synechococcus sp. JA-3-3Ab (Prokaryotes > Bacteria > Cyanobacteriota > Synechococcus)
Projected from a reference pathway through KEGG orthologs, so not all of it need apply to this organism.

Reactions
D-Ribulose 1,5-bisphosphate => 2-Phosphoglycolate + 3-Phospho-D-glycerate. D-Ribulose 1,5-bisphosphate + Oxygen <=> 3-Phospho-D-glycerate + 2-Phosphoglycolate (R03140, EC 4.1.1.39). Catalysed by ribulose-bisphosphate carboxylase large chain: cbbL (CYA_1194); ribulose-bisphosphate carboxylase small chain: cbbS (CYA_1196).
Glycolate + Oxygen <=> Glyoxylate + Hydrogen peroxide (R00475, EC 1.1.3.15). Catalysed by glycolate dehydrogenase FAD-linked subunit: glcD (CYA_2808); glycolate dehydrogenase FAD-binding subunit: CYA_0255; glycolate dehydrogenase iron-sulfur subunit: CYA_0131.
Glycine => L-Serine. 5,10-Methylenetetrahydrofolate + Glycine + H2O <=> Tetrahydrofolate + L-Serine (R00945, EC 2.1.2.1). Catalysed by glycine hydroxymethyltransferase: glyA (CYA_2015).
Glycine => Ammonia. Glycine + Tetrahydrofolate + NAD+ <=> 5,10-Methylenetetrahydrofolate + Ammonia + CO2 + NADH + H+ (R01221, EC 1.4.1.27). Catalysed by glycine cleavage system P protein (glycine dehydrogenase): gcvP (CYA_2098); dihydrolipoyl dehydrogenase: lpdA (CYA_2059); glycine cleavage system T protein (aminomethyltransferase): gcvT (CYA_1242); glycine cleavage system H protein: gcvH (CYA_0482).
Acetyl-CoA + Oxaloacetate <=> Citrate. Citrate + CoA <=> Acetyl-CoA + H2O + Oxaloacetate (R00351, EC 2.3.3.1, 2.3.3.5). Catalysed by citrate synthase: CYA_1739.
Citrate <=> cis-Aconitate. Citrate <=> cis-Aconitate + H2O (R01325, EC 4.2.1.3). Catalysed by aconitate hydratase 2 / 2-methylisocitrate dehydratase: acnB (CYA_1444).
cis-Aconitate <=> Isocitrate. Isocitrate <=> cis-Aconitate + H2O (R01900, EC 4.2.1.3). Catalysed by aconitate hydratase 2 / 2-methylisocitrate dehydratase: acnB.
Glycolate => Glyoxylate. Glycolate + Acceptor <=> Glyoxylate + Reduced acceptor (R00476, EC 1.1.99.14). Catalysed by glycolate dehydrogenase FAD-linked subunit: glcD; glycolate dehydrogenase FAD-binding subunit: CYA_0255; glycolate dehydrogenase iron-sulfur subunit: CYA_0131.
L-Glutamate => L-Glutamine. ATP + L-Glutamate + Ammonia <=> ADP + Orthophosphate + L-Glutamine (R00253, EC 6.3.1.2). Catalysed by glutamine synthetase: glnA (CYA_1363).
L-Glutamine + 2-Oxoglutarate => L-Glutamate. 2 L-Glutamate + 2 Oxidized ferredoxin <=> L-Glutamine + 2-Oxoglutarate + 2 Reduced ferredoxin + 2 H+ (R00021, EC 1.4.7.1). Catalysed by glutamate synthase (ferredoxin): gltS (CYA_2704).
D-Glycerate => 2-Phospho-D-glycerate. D-Glycerate + ATP <=> 2-Phospho-D-glycerate + ADP (R08572, EC 2.7.1.165). Catalysed by glycerate 2-kinase: CYA_1417.
4-Hydroxy-2-oxoglutarate <=> Pyruvate + Glyoxylate (R00470, EC 4.1.3.42). Catalysed by 2-dehydro-3-deoxyphosphogluconate aldolase / (4S)-4-hydroxy-2-oxoglutarate aldolase: eda (CYA_1625).
N-Formylderivatives => Formate. Formamide + H2O <=> Formate + Ammonia (R00524, EC 3.5.1.49). Catalysed by formamidase: CYA_2435.
N-Formylderivatives => Formate. 10-Formyltetrahydrofolate + H2O <=> Formate + Tetrahydrofolate (R00944, EC 3.5.1.10). Catalysed by formyltetrahydrofolate deformylase: purU (CYA_0760).

Compounds on the reference map, across all species
Oxygen; CO2; Ammonia; Pyruvate; Acetyl-CoA; L-Glutamate; 2-Oxoglutarate; Hydrogen peroxide; Acetate; Oxaloacetate; Glycine; Succinate; Glyoxylate; Formate; L-Glutamine; L-Serine; Succinyl-CoA; Propanoyl-CoA; Glycerone phosphate; Butanoyl-CoA; (S)-Malate; Citrate; Glycolate; Hydroxypyruvate; 3-Phospho-D-glycerate; Oxalate; D-Glycerate; Glycolaldehyde; Isocitrate; Oxalyl-CoA; Acetoacetyl-CoA; cis-Aconitate; meso-Tartaric acid; 2-Phospho-D-glycerate; (S)-Methylmalonyl-CoA; Formyl-CoA; Crotonoyl-CoA; Pentanoyl-CoA; (R,R)-Tartaric acid; Dihydroxyfumarate; 2-Phosphoglycolate; 4-Hydroxy-2-oxoglutarate; 2-Hydroxy-3-oxopropanoate; D-Ribulose 1,5-bisphosphate; (R)-Methylmalonyl-CoA; Ethylene glycol; Mesaconate; 3-Ethylmalate; 3-Oxalomalate; 3-Propylmalate; Formyl phosphate; 2-Hydroxy-3-oxoadipate; 2-Hydroxy-3-oxosuccinate; trans-2,3-Epoxysuccinate; (R)-3-Hydroxybutanoyl-CoA; L-threo-3-Methylaspartate; L-Malyl-CoA; L-erythro-3-Methylmalyl-CoA; 2-Methylfumaryl-CoA; N-Formylderivatives; (2S)-Ethylmalonyl-CoA; (2S)-Methylsuccinyl-CoA; (2R)-Ethylmalonyl-CoA; D-Ribulose 1-phosphate

This pathway is Glyoxylate and dicarboxylate metabolism - Synechococcus sp. JA-3-3Ab.
KEGG pathway cya00630
Class: Metabolism > Carbohydrate metabolism

Modules complete in this genome
Glycine cleavage system (M00621)

Related pathways
Glycolysis / Gluconeogenesis; Citrate cycle (TCA cycle); Pentose phosphate pathway; Fatty acid degradation; Purine metabolism; Alanine, aspartate and glutamate metabolism; Glycine, serine and threonine metabolism; Pyruvate metabolism; Carbon fixation by Calvin cycle; Vitamin B6 metabolism; Nitrogen metabolism
